One subsystem of Lactobacillus paracasei subsp. paracasei CNCM I-4270 (Tjmoutinho/Lactobacillus), a genome-scale metabolic model of Lacticaseibacillus paracasei subsp. paracasei: 112 reactions and 115 genes.
The model file names no subsystems; reactions are grouped by the subsystem or pathway that their identifiers have in BiGG, VMH, KEGG or MetaCyc, so a group may be only a fragment of its pathway.

1. hydrogenase (ubiquinone-8: 2 protons), EC 1.18.99.1
   2 H+ [cytosol] + H2 [cytosol] + Ubiquinone-8 [cytosol] => 2 H+ [extracellular] + Ubiquinol-8 [cytosol]
   Genes: 1256202_._3_._peg_._1318 or 1256202_._3_._peg_._1319 or 1256202_._3_._peg_._1856

2. L-methionine R-oxide transport via ABC system
   H2O [cytosol] + ATP [cytosol] + L-methionine R-oxide [extracellular] => ADP [cytosol] + Phosphate [cytosol] + H+ [cytosol] + L-methionine R-oxide [cytosol]
   Genes: (1256202_._3_._peg_._2231 or 1256202_._3_._peg_._924 or 1256202_._3_._peg_._927) and 1256202_._3_._peg_._1066

3. Lead (Pb+2) ABC transporter
   H2O [cytosol] + ATP [cytosol] + Pb [cytosol] => ADP [cytosol] + Phosphate [cytosol] + H+ [cytosol] + Pb [extracellular]
   Genes: 1256202_._3_._peg_._1083 or 1256202_._3_._peg_._1669 or 1256202_._3_._peg_._2251 or 1256202_._3_._peg_._2386

4. glycine transport in/out via proton symport, EC 2.A.3.1.-
   Glycine [extracellular] + H+ [extracellular] <=> Glycine [cytosol] + H+ [cytosol]
   Genes: 1256202_._3_._peg_._1821

5. oligopeptide-transporting ATPase, EC 3.6.3.23, 3.A.1.5.-
   H2O [cytosol] + ATP [cytosol] + L-alanylglycine [extracellular] => ADP [cytosol] + Phosphate [cytosol] + H+ [cytosol] + L-alanylglycine [cytosol]
   Genes: (1256202_._3_._peg_._1017 or 1256202_._3_._peg_._2181 or 1256202_._3_._peg_._2294) or (1256202_._3_._peg_._1015 or 1256202_._3_._peg_._1511 or 1256202_._3_._peg_._2292) or (1256202_._3_._peg_._1018 or 1256202_._3_._peg_._2293) or (1256202_._3_._peg_._1014 or 1256202_._3_._peg_._2693 or 1256202_._3_._peg_._461 or 1256202_._3_._peg_._577 or 1256202_._3_._peg_._597 or 1256202_._3_._peg_._609)

6. Dipeptide transport via ABC system (ala-thr), EC 3.A.1.5.-
   H2O [cytosol] + ATP [cytosol] + ala-L-Thr-L [extracellular] => ADP [cytosol] + Phosphate [cytosol] + H+ [cytosol] + ala-L-Thr-L [cytosol]
   Genes: (1256202_._3_._peg_._1017 or 1256202_._3_._peg_._2181 or 1256202_._3_._peg_._2294) or (1256202_._3_._peg_._1015 or 1256202_._3_._peg_._1511 or 1256202_._3_._peg_._2292) or (1256202_._3_._peg_._1018 or 1256202_._3_._peg_._2293) or (1256202_._3_._peg_._1014 or 1256202_._3_._peg_._2693 or 1256202_._3_._peg_._461 or 1256202_._3_._peg_._577 or 1256202_._3_._peg_._597 or 1256202_._3_._peg_._609)

7. Dipeptide transport via ABC system (ala-glu), EC 3.A.1.5.-
   H2O [cytosol] + ATP [cytosol] + ala-L-glu-L [extracellular] => ADP [cytosol] + Phosphate [cytosol] + H+ [cytosol] + ala-L-glu-L [cytosol]
   Genes: (1256202_._3_._peg_._1017 or 1256202_._3_._peg_._2181 or 1256202_._3_._peg_._2294) or (1256202_._3_._peg_._1015 or 1256202_._3_._peg_._1511 or 1256202_._3_._peg_._2292) or (1256202_._3_._peg_._1018 or 1256202_._3_._peg_._2293) or (1256202_._3_._peg_._1014 or 1256202_._3_._peg_._2693 or 1256202_._3_._peg_._461 or 1256202_._3_._peg_._577 or 1256202_._3_._peg_._597 or 1256202_._3_._peg_._609)

8. salicin transport via PEP:Pyr PTS
   Phosphoenolpyruvate [cytosol] + Salicin [extracellular] <=> Pyruvate [cytosol] + Salicin-6P [cytosol]
   Genes: 1256202_._3_._peg_._308 and 1256202_._3_._peg_._889 and 1256202_._3_._peg_._889 and 1256202_._3_._peg_._889

9. D-glucosamine transport via PEP:Pyr PTS
   Phosphoenolpyruvate [cytosol] + GLUM [extracellular] <=> Pyruvate [cytosol] + D-Glucosamine phosphate [cytosol]
   Genes: 1256202_._3_._peg_._308

10. D-fructose transport via PEP:Pyr PTS
   Phosphoenolpyruvate [cytosol] + D-Fructose [extracellular] <=> Pyruvate [cytosol] + D-fructose-1-phosphate [cytosol]
   Genes: 1256202_._3_._peg_._308 and 1256202_._3_._peg_._320 and 1256202_._3_._peg_._320 and 1256202_._3_._peg_._320

11. mannitol transport via PEP:Pyr PTS
   Phosphoenolpyruvate [cytosol] + D-Mannitol [extracellular] <=> Pyruvate [cytosol] + D-mannitol-1-phosphate [cytosol]
   Genes: (1256202_._3_._peg_._1061 or 1256202_._3_._peg_._751) and (1256202_._3_._peg_._1061 or 1256202_._3_._peg_._751) and 1256202_._3_._peg_._308 and 1256202_._3_._peg_._749

12. maltose transport via PEP:Pyr PTS
   Phosphoenolpyruvate [cytosol] + Maltose [extracellular] <=> Pyruvate [cytosol] + maltose-6-phosphate [cytosol]
   Genes: 1256202_._3_._peg_._308 and 1256202_._3_._peg_._659 and 1256202_._3_._peg_._659

13. sucrose transport via PEP:Pyr PTS
   Phosphoenolpyruvate [cytosol] + Sucrose [extracellular] <=> Pyruvate [cytosol] + 6-Phosphosucrose [cytosol]
   Genes: 1256202_._3_._peg_._2236 and 1256202_._3_._peg_._2236 and 1256202_._3_._peg_._308

14. Galactitol transport via PEP:Pyr PTS
   Phosphoenolpyruvate [cytosol] + Dulcose [extracellular] <=> Pyruvate [cytosol] + Galactitol 1-phosphate [cytosol]
   Genes: (1256202_._3_._peg_._2620 or 1256202_._3_._peg_._2825 or 1256202_._3_._peg_._2993) and 1256202_._3_._peg_._308

15. N-Acetyl-D-glucosamine transport via PEP:Pyr PTS
   Phosphoenolpyruvate [cytosol] + N-Acetyl-D-glucosamine [extracellular] <=> Pyruvate [cytosol] + N-Acetyl-D-glucosamine 6-phosphate [cytosol]
   Genes: 1256202_._3_._peg_._308

16. arbutin transport via PEP:Pyr PTS
   Phosphoenolpyruvate [cytosol] + Ursin [extracellular] <=> Pyruvate [cytosol] + Arbutin-6P [cytosol]
   Genes: 1256202_._3_._peg_._308 and 1256202_._3_._peg_._889 and 1256202_._3_._peg_._889 and 1256202_._3_._peg_._889

17. D-sorbitol transport via PEP:Pyr PTS
   Phosphoenolpyruvate [cytosol] + Sorbitol [extracellular] <=> Pyruvate [cytosol] + Sorbitol 6-phosphate [cytosol]
   Genes: 1256202_._3_._peg_._2340 and 1256202_._3_._peg_._2342 and 1256202_._3_._peg_._308

18. D-mannose transport via PEP:Pyr PTS
   Phosphoenolpyruvate [cytosol] + D-Mannose [extracellular] <=> Pyruvate [cytosol] + D-mannose-6-phosphate [cytosol]
   Genes: (1256202_._3_._peg_._2738 or 1256202_._3_._peg_._3081) or ((1256202_._3_._peg_._2491 or 1256202_._3_._peg_._3102) and (1256202_._3_._peg_._2965 or 1256202_._3_._peg_._3006 or 1256202_._3_._peg_._3102) and 1256202_._3_._peg_._308 and 1256202_._3_._peg_._3101)

19. D-glucose transport via PEP:Pyr PTS
   D-Glucose [extracellular] + Phosphoenolpyruvate [cytosol] <=> Pyruvate [cytosol] + D-glucose-6-phosphate [cytosol]
   Genes: 1256202_._3_._peg_._308 or (1256202_._3_._peg_._659 and 1256202_._3_._peg_._659)

20. trehalose transport via PEP:Pyr PTS
   Phosphoenolpyruvate [cytosol] + TRHL [extracellular] <=> Pyruvate [cytosol] + Trehalose 6-phosphate [cytosol]
   Genes: 1256202_._3_._peg_._296 and 1256202_._3_._peg_._296 and 1256202_._3_._peg_._308

21. cellobiose transport via PEP:Pyr PTS
   Phosphoenolpyruvate [cytosol] + CELB [extracellular] <=> Pyruvate [cytosol] + cellobiose 6-phoshate [cytosol]
   Genes: ((1256202_._3_._peg_._182 or 1256202_._3_._peg_._2164 or 1256202_._3_._peg_._2589 or 1256202_._3_._peg_._797) and (1256202_._3_._peg_._2169 or 1256202_._3_._peg_._2587 or 1256202_._3_._peg_._794 or 1256202_._3_._peg_._901)) or (1256202_._3_._peg_._1281 or 1256202_._3_._peg_._181 or 1256202_._3_._peg_._2590 or 1256202_._3_._peg_._796)

22. Cadmium-translocating P-type ATPase, EC 3.6.3.3, 3.6.3.46, 3.A.3.-.-
   H2O [cytosol] + ATP [cytosol] + Cd2+ [cytosol] => ADP [cytosol] + Phosphate [cytosol] + H+ [cytosol] + Cd2+ [extracellular]
   Genes: 1256202_._3_._peg_._1083 or 1256202_._3_._peg_._1669 or 1256202_._3_._peg_._2251 or 1256202_._3_._peg_._2386

23. ATP phosphohydrolase (glycerol-3-phosphate-importing), EC 3.6.3.20, 7.6.2.j
   H2O [cytosol] + ATP [cytosol] + Glycerol-3-phosphate [extracellular] => ADP [cytosol] + Phosphate [cytosol] + H+ [cytosol] + Glycerol-3-phosphate [cytosol]
   Genes: 1256202_._3_._peg_._1449 or 1256202_._3_._peg_._1451 or 1256202_._3_._peg_._1450

24. H2Ot5
   H2O [cytosol] => H2O [extracellular]

25. oligopeptide-transporting ATPase, EC 3.6.3.23, 3.A.1.5.-
   H2O [cytosol] + ATP [cytosol] + Cys-Gly [extracellular] => ADP [cytosol] + Phosphate [cytosol] + H+ [cytosol] + Cys-Gly [cytosol]
   Genes: (1256202_._3_._peg_._1017 or 1256202_._3_._peg_._2181 or 1256202_._3_._peg_._2294) or (1256202_._3_._peg_._1015 or 1256202_._3_._peg_._1511 or 1256202_._3_._peg_._2292) or (1256202_._3_._peg_._1018 or 1256202_._3_._peg_._2293) or (1256202_._3_._peg_._1014 or 1256202_._3_._peg_._2693 or 1256202_._3_._peg_._461 or 1256202_._3_._peg_._577 or 1256202_._3_._peg_._597 or 1256202_._3_._peg_._609)

26. D-gluconate transport via proton symport, reversible
   H+ [extracellular] + GLCN [extracellular] <=> H+ [cytosol] + GLCN [cytosol]
   Genes: 1256202_._3_._peg_._264

27. Ammonia transport via diffusion
   NH3 [extracellular] <=> NH3 [cytosol]
   Genes: 1256202_._3_._peg_._941

28. hexanesulfonate transport via ABC system
   H2O [cytosol] + ATP [cytosol] + hexanesulfonate [extracellular] => ADP [cytosol] + Phosphate [cytosol] + H+ [cytosol] + hexanesulfonate [cytosol]
   Genes: 1256202_._3_._peg_._88

29. iron (II) transport via ABC system
   H2O [cytosol] + ATP [cytosol] + Fe2+ [extracellular] => ADP [cytosol] + Phosphate [cytosol] + H+ [cytosol] + Fe2+ [cytosol]
   Genes: 1256202_._3_._peg_._1462

30. oligopeptide-transporting ATPase, EC 3.6.3.23, 3.A.1.5.-
   H2O [cytosol] + ATP [cytosol] + Gly-Met [extracellular] => ADP [cytosol] + Phosphate [cytosol] + H+ [cytosol] + Gly-Met [cytosol]
   Genes: (1256202_._3_._peg_._1017 or 1256202_._3_._peg_._2181 or 1256202_._3_._peg_._2294) or (1256202_._3_._peg_._1015 or 1256202_._3_._peg_._1511 or 1256202_._3_._peg_._2292) or (1256202_._3_._peg_._1018 or 1256202_._3_._peg_._2293) or (1256202_._3_._peg_._1014 or 1256202_._3_._peg_._2693 or 1256202_._3_._peg_._461 or 1256202_._3_._peg_._577 or 1256202_._3_._peg_._597 or 1256202_._3_._peg_._609)

31. phosphate-transporting ATPase, EC 3.6.3.27, 3.A.1.7.-, 7.3.2.1
   H2O [cytosol] + ATP [cytosol] + Phosphate [extracellular] <=> ADP [cytosol] + 2 Phosphate [cytosol] + H+ [cytosol]
   Genes: (1256202_._3_._peg_._1162 or 1256202_._3_._peg_._683) and (1256202_._3_._peg_._1165 or 1256202_._3_._peg_._1166) and 1256202_._3_._peg_._1163 and 1256202_._3_._peg_._1164

32. nonpolar-amino-acid-transporting ATPase, EC 3.6.3.22
   H2O [cytosol] + ATP [cytosol] + L-Methionine [extracellular] => ADP [cytosol] + Phosphate [cytosol] + L-Methionine [cytosol] + H+ [cytosol]
   Genes: (1256202_._3_._peg_._2231 or 1256202_._3_._peg_._924 or 1256202_._3_._peg_._927) and 1256202_._3_._peg_._1066

33. cytochrome oxidase bo3 (ubiquinol-8: 2.5 protons)
   0.5 O2 [cytosol] + 2.5 H+ [cytosol] + Ubiquinol-8 [cytosol] => H2O [cytosol] + 2.5 H+ [extracellular] + Ubiquinone-8 [cytosol]
   Genes: (1256202_._3_._peg_._1318 or 1256202_._3_._peg_._1319 or 1256202_._3_._peg_._1856) and (1256202_._3_._peg_._1318 or 1256202_._3_._peg_._1319 or 1256202_._3_._peg_._1857)

34. Choline ABC transport
   H2O [cytosol] + ATP [cytosol] + Choline sulfate [extracellular] => ADP [cytosol] + Phosphate [cytosol] + H+ [cytosol] + Choline sulfate [cytosol]
   Genes: 1256202_._3_._peg_._2389

35. zinc transport via ABC system, EC 3.A.1.15.-, 7.2.2.s
   H2O [cytosol] + ATP [cytosol] + Zn2+ [extracellular] => ADP [cytosol] + Phosphate [cytosol] + Zn2+ [cytosol] + H+ [cytosol]
   Genes: 1256202_._3_._peg_._262

36. choline transport via ABC system
   H2O [cytosol] + ATP [cytosol] + Choline [extracellular] => ADP [cytosol] + Phosphate [cytosol] + H+ [cytosol] + Choline [cytosol]
   Genes: 1256202_._3_._peg_._2389

37. oligopeptide-transporting ATPase, EC 3.6.3.23, 3.A.1.5.-
   H2O [cytosol] + ATP [cytosol] + ala-L-asp-L [extracellular] => ADP [cytosol] + Phosphate [cytosol] + H+ [cytosol] + ala-L-asp-L [cytosol]
   Genes: (1256202_._3_._peg_._1017 or 1256202_._3_._peg_._2181 or 1256202_._3_._peg_._2294) or (1256202_._3_._peg_._1015 or 1256202_._3_._peg_._1511 or 1256202_._3_._peg_._2292) or (1256202_._3_._peg_._1018 or 1256202_._3_._peg_._2293) or (1256202_._3_._peg_._1014 or 1256202_._3_._peg_._2693 or 1256202_._3_._peg_._461 or 1256202_._3_._peg_._577 or 1256202_._3_._peg_._597 or 1256202_._3_._peg_._609)

38. melibiose transport in via symport
   H+ [extracellular] + Melibiose [extracellular] <=> H+ [cytosol] + Melibiose [cytosol]
   Genes: 1256202_._3_._peg_._342 or 1256202_._3_._peg_._343

39. ethanesulfonate transport via ABC system
   H2O [cytosol] + ATP [cytosol] + ethanesulfonate [extracellular] => ADP [cytosol] + Phosphate [cytosol] + H+ [cytosol] + ethanesulfonate [cytosol]
   Genes: 1256202_._3_._peg_._88

40. ATP phosphohydrolase (taurine-importing), EC 3.6.3.36, 3.A.1.17.-
   H2O [cytosol] + ATP [cytosol] + Taurine [extracellular] => ADP [cytosol] + Phosphate [cytosol] + H+ [cytosol] + Taurine [cytosol]
   Genes: 1256202_._3_._peg_._88

41. Gly-Phe ABC transporters, EC 3.A.1.5.-
   H2O [cytosol] + ATP [cytosol] + Gly-Phe [extracellular] => ADP [cytosol] + Phosphate [cytosol] + H+ [cytosol] + Gly-Phe [cytosol]
   Genes: (1256202_._3_._peg_._1017 or 1256202_._3_._peg_._2181 or 1256202_._3_._peg_._2294) or (1256202_._3_._peg_._1015 or 1256202_._3_._peg_._1511 or 1256202_._3_._peg_._2292) or (1256202_._3_._peg_._1018 or 1256202_._3_._peg_._2293) or (1256202_._3_._peg_._1014 or 1256202_._3_._peg_._2693 or 1256202_._3_._peg_._461 or 1256202_._3_._peg_._577 or 1256202_._3_._peg_._597 or 1256202_._3_._peg_._609)

42. D-serine transport via proton symport, EC 2.A.3.1.-
   H+ [extracellular] + D-Serine [extracellular] <=> H+ [cytosol] + D-Serine [cytosol]
   Genes: 1256202_._3_._peg_._1821

43. SERt2, EC 2.A.42.-.-
   L-Serine [extracellular] + H+ [extracellular] <=> L-Serine [cytosol] + H+ [cytosol]
   Genes: 1256202_._3_._peg_._1821

44. D-xylose transport in via proton symport
   H+ [extracellular] + Xylose [extracellular] <=> H+ [cytosol] + Xylose [cytosol]
   Genes: 1256202_._3_._peg_._67

45. D-methionine transport via ABC system, EC 7.4.2.j
   H2O [cytosol] + ATP [cytosol] + D-Methionine [extracellular] => ADP [cytosol] + Phosphate [cytosol] + H+ [cytosol] + D-Methionine [cytosol]
   Genes: (1256202_._3_._peg_._2231 or 1256202_._3_._peg_._924 or 1256202_._3_._peg_._927) and 1256202_._3_._peg_._1066

46. Butyro-betaine ABC transport
   H2O [cytosol] + ATP [cytosol] + Butyro-betaine [extracellular] => ADP [cytosol] + Phosphate [cytosol] + H+ [cytosol] + Butyro-betaine [cytosol]
   Genes: (1256202_._3_._peg_._1867 or 1256202_._3_._peg_._295) and (1256202_._3_._peg_._1868 or 1256202_._3_._peg_._295) and (1256202_._3_._peg_._1869 or 1256202_._3_._peg_._294)

47. Gly-Cys ABC transporters, EC 3.A.1.5.-
   H2O [cytosol] + ATP [cytosol] + Gly-Cys [extracellular] => ADP [cytosol] + Phosphate [cytosol] + H+ [cytosol] + Gly-Cys [cytosol]
   Genes: (1256202_._3_._peg_._1017 or 1256202_._3_._peg_._2181 or 1256202_._3_._peg_._2294) or (1256202_._3_._peg_._1015 or 1256202_._3_._peg_._1511 or 1256202_._3_._peg_._2292) or (1256202_._3_._peg_._1018 or 1256202_._3_._peg_._2293) or (1256202_._3_._peg_._1014 or 1256202_._3_._peg_._2693 or 1256202_._3_._peg_._461 or 1256202_._3_._peg_._577 or 1256202_._3_._peg_._597 or 1256202_._3_._peg_._609)

48. Xanthine ion-coupled transport, EC 2.A.40.-.-
   H+ [extracellular] + XAN [extracellular] <=> H+ [cytosol] + XAN [cytosol]
   Genes: 1256202_._3_._peg_._2131

49. oligopeptide-transporting ATPase, EC 3.6.3.23, 3.A.1.5.-
   H2O [cytosol] + ATP [cytosol] + Gly-Gln [extracellular] => ADP [cytosol] + Phosphate [cytosol] + H+ [cytosol] + Gly-Gln [cytosol]
   Genes: (1256202_._3_._peg_._1017 or 1256202_._3_._peg_._2181 or 1256202_._3_._peg_._2294) or (1256202_._3_._peg_._1015 or 1256202_._3_._peg_._1511 or 1256202_._3_._peg_._2292) or (1256202_._3_._peg_._1018 or 1256202_._3_._peg_._2293) or (1256202_._3_._peg_._1014 or 1256202_._3_._peg_._2693 or 1256202_._3_._peg_._461 or 1256202_._3_._peg_._577 or 1256202_._3_._peg_._597 or 1256202_._3_._peg_._609)

50. riboflavin transport in via proton symport
   H+ [extracellular] + Riboflavin [extracellular] <=> H+ [cytosol] + Riboflavin [cytosol]
   Genes: 1256202_._3_._peg_._639

51. ATP phosphohydrolase (disaccharide-importing), EC 3.6.3.18
   H2O [cytosol] + ATP [cytosol] + Amylotriose [extracellular] => ADP [cytosol] + Phosphate [cytosol] + H+ [cytosol] + Amylotriose [cytosol]
   Genes: 1256202_._3_._peg_._693

52. D-alanine transport via proton symport, EC 2.A.3.1.-
   H+ [extracellular] + D-Alanine [extracellular] <=> H+ [cytosol] + D-Alanine [cytosol]
   Genes: 1256202_._3_._peg_._1821 or 1256202_._3_._peg_._1821

53. K(+)-importing ATPase, EC 3.6.3.10, 3.6.3.12, 7.2.2.d
   H2O [cytosol] + ATP [cytosol] + K+ [extracellular] => ADP [cytosol] + Phosphate [cytosol] + H+ [cytosol] + K+ [cytosol]
   Genes: 1256202_._3_._peg_._3114 or 1256202_._3_._peg_._3113 or 1256202_._3_._peg_._3115

54. monosaccharide-transporting ATPase, EC 3.6.3.17
   H2O [cytosol] + ATP [cytosol] + Thyminose [extracellular] => ADP [cytosol] + Phosphate [cytosol] + H+ [cytosol] + Thyminose [cytosol]
   Genes: 1256202_._3_._peg_._528 and 1256202_._3_._peg_._529 and 1256202_._3_._peg_._530

55. Maltose-ABC transport, EC 3.6.3.18, 3.6.3.19, 3.A.1.1.-
   H2O [cytosol] + ATP [cytosol] + Maltose [extracellular] => ADP [cytosol] + Phosphate [cytosol] + H+ [cytosol] + Maltose [cytosol]
   Genes: 1256202_._3_._peg_._693

56. Isethionate transport via ABC system
   H2O [cytosol] + ATP [cytosol] + Isethionate [extracellular] => ADP [cytosol] + Phosphate [cytosol] + H+ [cytosol] + Isethionate [cytosol]
   Genes: 1256202_._3_._peg_._88

57. butanesulfonate transport via ABC system
   H2O [cytosol] + ATP [cytosol] + butanesulfonate [extracellular] => ADP [cytosol] + Phosphate [cytosol] + H+ [cytosol] + butanesulfonate [cytosol]
   Genes: 1256202_._3_._peg_._88

58. L-lysine reversible transport via proton symport
   L-Lysine [extracellular] + H+ [extracellular] <=> L-Lysine [cytosol] + H+ [cytosol]
   Genes: 1256202_._3_._peg_._384

59. Glycine betaine transport via ABC system, EC 3.A.1.12.-
   H2O [cytosol] + ATP [cytosol] + BET [extracellular] => ADP [cytosol] + Phosphate [cytosol] + H+ [cytosol] + BET [cytosol]
   Genes: ((1256202_._3_._peg_._1867 or 1256202_._3_._peg_._295) and (1256202_._3_._peg_._1868 or 1256202_._3_._peg_._295) and (1256202_._3_._peg_._1869 or 1256202_._3_._peg_._294)) or (1256202_._3_._peg_._1869 or 1256202_._3_._peg_._294)

60. Gly-Try ABC transporters, EC 3.A.1.5.-
   H2O [cytosol] + ATP [cytosol] + Gly-Tyr [extracellular] => ADP [cytosol] + Phosphate [cytosol] + H+ [cytosol] + Gly-Tyr [cytosol]
   Genes: (1256202_._3_._peg_._1017 or 1256202_._3_._peg_._2181 or 1256202_._3_._peg_._2294) or (1256202_._3_._peg_._1015 or 1256202_._3_._peg_._1511 or 1256202_._3_._peg_._2292) or (1256202_._3_._peg_._1018 or 1256202_._3_._peg_._2293) or (1256202_._3_._peg_._1014 or 1256202_._3_._peg_._2693 or 1256202_._3_._peg_._461 or 1256202_._3_._peg_._577 or 1256202_._3_._peg_._597 or 1256202_._3_._peg_._609)

61. ATP phosphohydrolase (ferric-ion-transporting), EC 3.6.3.30, 7.2.2.e
   H2O [cytosol] + ATP [cytosol] + fe3 [extracellular] => ADP [cytosol] + Phosphate [cytosol] + H+ [cytosol] + fe3 [cytosol]

62. Proton sodium antiport
   H+ [cytosol] + Na+ [extracellular] <=> H+ [extracellular] + Na+ [cytosol]
   Genes: (1256202_._3_._peg_._1410 or 1256202_._3_._peg_._71) or (1256202_._3_._peg_._952 or 1256202_._3_._peg_._953) or (1256202_._3_._peg_._952 or 1256202_._3_._peg_._953)

63. manganese transport in via proton symport, EC 2.A.55.-.-
   Mn2+ [extracellular] + H+ [extracellular] => Mn2+ [cytosol] + H+ [cytosol]
   Genes: 1256202_._3_._peg_._2002 or 1256202_._3_._peg_._2421 or 1256202_._3_._peg_._2838

64. cobalt transport in/out via permease (no H+)
   Co2+ [cytosol] <=> Co2+ [extracellular]
   Genes: 1256202_._3_._peg_._1159 or 1256202_._3_._peg_._1539 or 1256202_._3_._peg_._1540 or 1256202_._3_._peg_._2176

65. arsenobetaine transport in via ABC system
   H2O [cytosol] + ATP [cytosol] + ARSENOBETAINE [extracellular] => ADP [cytosol] + Phosphate [cytosol] + H+ [cytosol] + ARSENOBETAINE [cytosol]
   Genes: (1256202_._3_._peg_._1867 or 1256202_._3_._peg_._295) and (1256202_._3_._peg_._1868 or 1256202_._3_._peg_._295) and (1256202_._3_._peg_._1869 or 1256202_._3_._peg_._294)

66. L-methionine S-oxide transport via ABC system
   H2O [cytosol] + ATP [cytosol] + L-Methionine S-oxide [extracellular] => ADP [cytosol] + Phosphate [cytosol] + H+ [cytosol] + L-Methionine S-oxide [cytosol]
   Genes: (1256202_._3_._peg_._2231 or 1256202_._3_._peg_._924 or 1256202_._3_._peg_._927) and 1256202_._3_._peg_._1066

67. Mercury (Hg+2) ABC transporter
   H2O [cytosol] + ATP [cytosol] + Hg2+ [cytosol] => ADP [cytosol] + Phosphate [cytosol] + H+ [cytosol] + Hg2+ [extracellular]
   Genes: 1256202_._3_._peg_._1083 or 1256202_._3_._peg_._1669 or 1256202_._3_._peg_._2251 or 1256202_._3_._peg_._2386

68. oligopeptide-transporting ATPase, EC 3.6.3.23, 3.A.1.5.-
   H2O [cytosol] + ATP [cytosol] + Ala-Leu [extracellular] => ADP [cytosol] + Phosphate [cytosol] + H+ [cytosol] + Ala-Leu [cytosol]
   Genes: (1256202_._3_._peg_._1017 or 1256202_._3_._peg_._2181 or 1256202_._3_._peg_._2294) or (1256202_._3_._peg_._1015 or 1256202_._3_._peg_._1511 or 1256202_._3_._peg_._2292) or (1256202_._3_._peg_._1018 or 1256202_._3_._peg_._2293) or (1256202_._3_._peg_._1014 or 1256202_._3_._peg_._2693 or 1256202_._3_._peg_._461 or 1256202_._3_._peg_._577 or 1256202_._3_._peg_._597 or 1256202_._3_._peg_._609)

69. cysteate transport via ABC system
   H2O [cytosol] + ATP [cytosol] + L-Cysteate [extracellular] => ADP [cytosol] + Phosphate [cytosol] + H+ [cytosol] + L-Cysteate [cytosol]
   Genes: 1256202_._3_._peg_._88

70. oligopeptide-transporting ATPase, EC 3.6.3.23
   H2O [cytosol] + ATP [cytosol] + gly-asp-L [extracellular] => ADP [cytosol] + Phosphate [cytosol] + H+ [cytosol] + gly-asp-L [cytosol]
   Genes: (1256202_._3_._peg_._1017 or 1256202_._3_._peg_._2181 or 1256202_._3_._peg_._2294) or (1256202_._3_._peg_._1015 or 1256202_._3_._peg_._1511 or 1256202_._3_._peg_._2292) or (1256202_._3_._peg_._1018 or 1256202_._3_._peg_._2293) or (1256202_._3_._peg_._1014 or 1256202_._3_._peg_._2693 or 1256202_._3_._peg_._461 or 1256202_._3_._peg_._577 or 1256202_._3_._peg_._597 or 1256202_._3_._peg_._609)

71. MOPS transport via ABC system
   H2O [cytosol] + ATP [cytosol] + MOPS [extracellular] => ADP [cytosol] + Phosphate [cytosol] + H+ [cytosol] + MOPS [cytosol]
   Genes: 1256202_._3_._peg_._88

72. cytochrome oxidase bd (menaquinol-8: 2 protons)
   0.5 O2 [cytosol] + 2 H+ [cytosol] + Menaquinol 8 [cytosol] => H2O [cytosol] + 2 H+ [extracellular] + Menaquinone 8 [cytosol]
   Genes: (1256202_._3_._peg_._1318 or 1256202_._3_._peg_._1319 or 1256202_._3_._peg_._1856) or (1256202_._3_._peg_._1318 or 1256202_._3_._peg_._1319 or 1256202_._3_._peg_._1857)

73. Crotono-betaine ABC transport
   H2O [cytosol] + ATP [cytosol] + crotonobetaine [extracellular] => ADP [cytosol] + Phosphate [cytosol] + H+ [cytosol] + crotonobetaine [cytosol]
   Genes: (1256202_._3_._peg_._1867 or 1256202_._3_._peg_._295) and (1256202_._3_._peg_._1868 or 1256202_._3_._peg_._295) and (1256202_._3_._peg_._1869 or 1256202_._3_._peg_._294)

74. sulfoacetate transport via ABC system
   H2O [cytosol] + ATP [cytosol] + Sulfoacetate [extracellular] => ADP [cytosol] + Phosphate [cytosol] + H+ [cytosol] + Sulfoacetate [cytosol]
   Genes: 1256202_._3_._peg_._88

75. Dipeptide transport via ABC system (gly-pro-L), EC 3.A.1.5.-
   H2O [cytosol] + ATP [cytosol] + gly-pro-L [extracellular] => ADP [cytosol] + Phosphate [cytosol] + H+ [cytosol] + gly-pro-L [cytosol]
   Genes: (1256202_._3_._peg_._1017 or 1256202_._3_._peg_._2181 or 1256202_._3_._peg_._2294) or (1256202_._3_._peg_._1015 or 1256202_._3_._peg_._1511 or 1256202_._3_._peg_._2292) or (1256202_._3_._peg_._1018 or 1256202_._3_._peg_._2293) or (1256202_._3_._peg_._1014 or 1256202_._3_._peg_._2693 or 1256202_._3_._peg_._461 or 1256202_._3_._peg_._577 or 1256202_._3_._peg_._597 or 1256202_._3_._peg_._609)

76. maltohexaose transport via ABC system
   H2O [cytosol] + ATP [cytosol] + Maltohexaose [extracellular] => ADP [cytosol] + Phosphate [cytosol] + H+ [cytosol] + Maltohexaose [cytosol]
   Genes: 1256202_._3_._peg_._693

77. Gly-Leu ABC transporters, EC 3.A.1.5.-
   H2O [cytosol] + ATP [cytosol] + Gly-Leu [extracellular] => ADP [cytosol] + Phosphate [cytosol] + H+ [cytosol] + Gly-Leu [cytosol]
   Genes: (1256202_._3_._peg_._1017 or 1256202_._3_._peg_._2181 or 1256202_._3_._peg_._2294) or (1256202_._3_._peg_._1015 or 1256202_._3_._peg_._1511 or 1256202_._3_._peg_._2292) or (1256202_._3_._peg_._1018 or 1256202_._3_._peg_._2293) or (1256202_._3_._peg_._1014 or 1256202_._3_._peg_._2693 or 1256202_._3_._peg_._461 or 1256202_._3_._peg_._577 or 1256202_._3_._peg_._597 or 1256202_._3_._peg_._609)

78. Biotin ABC transporter
   H2O [cytosol] + ATP [cytosol] + BIOT [extracellular] => ADP [cytosol] + Phosphate [cytosol] + H+ [cytosol] + BIOT [cytosol]
   Genes: 1256202_._3_._peg_._2762

79. ABC-type manganese permease complex, EC 3.6.3.35, 3.A.1.15.-, 7.2.2.c
   H2O [cytosol] + ATP [cytosol] + Mn2+ [extracellular] => ADP [cytosol] + Phosphate [cytosol] + Mn2+ [cytosol] + H+ [cytosol]
   Genes: 1256202_._3_._peg_._2257 and 1256202_._3_._peg_._2258 and 1256202_._3_._peg_._2259

80. O2 transport via diffusion
   O2 [extracellular] <=> O2 [cytosol]

81. Dipeptide transport via ABC system (gly-glu)
   H2O [cytosol] + ATP [cytosol] + gly-glu-L [extracellular] => ADP [cytosol] + Phosphate [cytosol] + H+ [cytosol] + gly-glu-L [cytosol]
   Genes: (1256202_._3_._peg_._1017 or 1256202_._3_._peg_._2181 or 1256202_._3_._peg_._2294) or (1256202_._3_._peg_._1015 or 1256202_._3_._peg_._1511 or 1256202_._3_._peg_._2292) or (1256202_._3_._peg_._1018 or 1256202_._3_._peg_._2293) or (1256202_._3_._peg_._1014 or 1256202_._3_._peg_._2693 or 1256202_._3_._peg_._461 or 1256202_._3_._peg_._577 or 1256202_._3_._peg_._597 or 1256202_._3_._peg_._609)

82. methanesulfonate transport via ABC system
   H2O [cytosol] + ATP [cytosol] + methanesulfonate [extracellular] => ADP [cytosol] + Phosphate [cytosol] + H+ [cytosol] + methanesulfonate [cytosol]
   Genes: 1256202_._3_._peg_._88

83. oligopeptide-transporting ATPase, EC 3.6.3.23, 3.A.1.5.-
   H2O [cytosol] + ATP [cytosol] + Ala-Gln [extracellular] => ADP [cytosol] + Phosphate [cytosol] + H+ [cytosol] + Ala-Gln [cytosol]
   Genes: (1256202_._3_._peg_._1017 or 1256202_._3_._peg_._2181 or 1256202_._3_._peg_._2294) or (1256202_._3_._peg_._1015 or 1256202_._3_._peg_._1511 or 1256202_._3_._peg_._2292) or (1256202_._3_._peg_._1018 or 1256202_._3_._peg_._2293) or (1256202_._3_._peg_._1014 or 1256202_._3_._peg_._2693 or 1256202_._3_._peg_._461 or 1256202_._3_._peg_._577 or 1256202_._3_._peg_._597 or 1256202_._3_._peg_._609)

84. Uracil permease, EC 2.A.40.-.-
   H+ [extracellular] + Uracil [extracellular] <=> H+ [cytosol] + Uracil [cytosol]
   Genes: 1256202_._3_._peg_._1562

85. ATP phosphohydrolase (polar-amino-acid-importing), EC 3.6.3.21, 7.4.2.1
   H2O [cytosol] + ATP [cytosol] + L-Glutamine [extracellular] => ADP [cytosol] + Phosphate [cytosol] + L-Glutamine [cytosol] + H+ [cytosol]
   Genes: 1256202_._3_._peg_._1234 or 1256202_._3_._peg_._514

86. Dipeptide transport via ABC system (met-ala), EC 3.A.1.5.-
   H2O [cytosol] + ATP [cytosol] + met-L-ala-L [extracellular] => ADP [cytosol] + Phosphate [cytosol] + H+ [cytosol] + met-L-ala-L [cytosol]
   Genes: (1256202_._3_._peg_._1017 or 1256202_._3_._peg_._2181 or 1256202_._3_._peg_._2294) or (1256202_._3_._peg_._1015 or 1256202_._3_._peg_._1511 or 1256202_._3_._peg_._2292) or (1256202_._3_._peg_._1018 or 1256202_._3_._peg_._2293) or (1256202_._3_._peg_._1014 or 1256202_._3_._peg_._2693 or 1256202_._3_._peg_._461 or 1256202_._3_._peg_._577 or 1256202_._3_._peg_._597 or 1256202_._3_._peg_._609)

87. Dipeptide transport via ABC system (gly-asn), EC 3.A.1.5.-
   H2O [cytosol] + ATP [cytosol] + gly-asn-L [extracellular] => ADP [cytosol] + Phosphate [cytosol] + H+ [cytosol] + gly-asn-L [cytosol]
   Genes: (1256202_._3_._peg_._1017 or 1256202_._3_._peg_._2181 or 1256202_._3_._peg_._2294) or (1256202_._3_._peg_._1015 or 1256202_._3_._peg_._1511 or 1256202_._3_._peg_._2292) or (1256202_._3_._peg_._1018 or 1256202_._3_._peg_._2293) or (1256202_._3_._peg_._1014 or 1256202_._3_._peg_._2693 or 1256202_._3_._peg_._461 or 1256202_._3_._peg_._577 or 1256202_._3_._peg_._597 or 1256202_._3_._peg_._609)

88. Potassium uptake, EC 1.A.1.-.-
   K+ [extracellular] <=> K+ [cytosol]
   Genes: 1256202_._3_._peg_._1346

89. oligopeptide-transporting ATPase, EC 3.6.3.23, 3.A.1.5.-
   H2O [cytosol] + ATP [cytosol] + Ala-His [extracellular] => ADP [cytosol] + Phosphate [cytosol] + H+ [cytosol] + Ala-His [cytosol]
   Genes: (1256202_._3_._peg_._1017 or 1256202_._3_._peg_._2181 or 1256202_._3_._peg_._2294) or (1256202_._3_._peg_._1015 or 1256202_._3_._peg_._1511 or 1256202_._3_._peg_._2292) or (1256202_._3_._peg_._1018 or 1256202_._3_._peg_._2293) or (1256202_._3_._peg_._1014 or 1256202_._3_._peg_._2693 or 1256202_._3_._peg_._461 or 1256202_._3_._peg_._577 or 1256202_._3_._peg_._597 or 1256202_._3_._peg_._609)

90. thiamine transport via ABC system, EC 7.6.2.p
   H2O [cytosol] + ATP [cytosol] + Thiamin [extracellular] => ADP [cytosol] + Phosphate [cytosol] + H+ [cytosol] + Thiamin [cytosol]
   Genes: 1256202_._3_._peg_._542 and 1256202_._3_._peg_._543

91. Myo-inositol transporter 1
   H+ [extracellular] + L-Inositol [extracellular] <=> H+ [cytosol] + L-Inositol [cytosol]
   Genes: 1256202_._3_._peg_._307

92. CO2 transporter via diffusion
   CO2 [extracellular] <=> CO2 [cytosol]

93. sulfate transport in via proton symport, EC 2.A.53.-.-
   Sulfate [extracellular] + H+ [extracellular] => Sulfate [cytosol] + H+ [cytosol]

94. Heme transport via ABC system
   H2O [cytosol] + ATP [cytosol] + Heme [extracellular] => ADP [cytosol] + Phosphate [cytosol] + Heme [cytosol] + H+ [cytosol]

95. Octadecanoate transport via proton symport
   H+ [extracellular] + ocdca [extracellular] => H+ [cytosol] + ocdca [cytosol]

96. Branched chain amino acid:H+ symporter (Isoleucine)
   H+ [extracellular] + L-Isoleucine [extracellular] => H+ [cytosol] + L-Isoleucine [cytosol]

97. L-tryptophan transport in via proton symport, EC 2.A.3.1.-
   L-Tryptophan [extracellular] + H+ [extracellular] => L-Tryptophan [cytosol] + H+ [cytosol]

98. NMN permease
   Nicotinamide ribonucleotide [extracellular] => Nicotinamide ribonucleotide [cytosol]

99. L-valine transport in via proton symport
   H+ [extracellular] + L-Valine [extracellular] => H+ [cytosol] + L-Valine [cytosol]

100. spermidine transport via ABC system, EC 3.6.3.31
   H2O [cytosol] + ATP [cytosol] + Spermidine [extracellular] => ADP [cytosol] + Phosphate [cytosol] + H+ [cytosol] + Spermidine [cytosol]

101. Menaquinone transport
   Menaquinone 7 [extracellular] => Menaquinone 7 [cytosol]

102. Pantothenate sodium symporter
   PAN [extracellular] + Na+ [extracellular] => PAN [cytosol] + Na+ [cytosol]

103. chlorideion transport out via diffusion
   Cl- [extracellular] => Cl- [cytosol]

104. ARGt2
   L-Arginine [extracellular] + H+ [extracellular] => L-Arginine [cytosol] + H+ [cytosol]

105. folate transport via proton simport
   H+ [extracellular] + Folate [extracellular] => H+ [cytosol] + Folate [cytosol]

106. calcium transport in/out via proton antiporter, EC 2.A.19.-.-
   Ca2+ [extracellular] + H+ [cytosol] => Ca2+ [cytosol] + H+ [extracellular]

107. Copper transport via ABC system
   H2O [cytosol] + ATP [cytosol] + Cu2+ [extracellular] => ADP [cytosol] + Phosphate [cytosol] + Cu2+ [cytosol] + H+ [cytosol]
   Genes: 1256202_._3_._peg_._1083 or 1256202_._3_._peg_._1669 or 1256202_._3_._peg_._2251 or 1256202_._3_._peg_._2386

108. Copper-transporting ATPase, EC 3.6.3.-, 3.6.3.4, 3.A.3.-.-
   H2O [cytosol] + ATP [cytosol] + Cu2+ [cytosol] => ADP [cytosol] + Phosphate [cytosol] + Cu2+ [extracellular] + H+ [cytosol]
   Genes: 1256202_._3_._peg_._1083 or 1256202_._3_._peg_._1669 or 1256202_._3_._peg_._2251 or 1256202_._3_._peg_._2386

109. Mg2+-importing ATPase, EC 3.6.3.2, 7.2.2.m
   H2O [cytosol] + ATP [cytosol] + Mg [extracellular] => ADP [cytosol] + Phosphate [cytosol] + H+ [cytosol] + Mg [cytosol]

110. magnesium transport in/out via permease (no H+), EC 1.A.35.-.-
   Mg [cytosol] <=> Mg [extracellular]
   Genes: 1256202_._3_._peg_._1159 or 1256202_._3_._peg_._1539 or 1256202_._3_._peg_._1540 or 1256202_._3_._peg_._2176

111. monosaccharide-transporting ATPase, EC 3.6.3.17
   H2O [cytosol] + ATP [cytosol] + D-Ribose [extracellular] => ADP [cytosol] + Phosphate [cytosol] + H+ [cytosol] + D-Ribose [cytosol]
   Genes: 1256202_._3_._peg_._528 and 1256202_._3_._peg_._529 and 1256202_._3_._peg_._530

112. D-ribose transport out via ABC system, EC 3.A.1.2.-
   H2O [cytosol] + ATP [cytosol] + D-Ribose [cytosol] => ADP [cytosol] + Phosphate [cytosol] + H+ [cytosol] + D-Ribose [extracellular]
   Genes: 1256202_._3_._peg_._528 and 1256202_._3_._peg_._529 and 1256202_._3_._peg_._530

Genes: 1256202_._3_._peg_._1318, 1256202_._3_._peg_._1319, 1256202_._3_._peg_._1856, 1256202_._3_._peg_._2231, 1256202_._3_._peg_._924, 1256202_._3_._peg_._927, 1256202_._3_._peg_._1066, 1256202_._3_._peg_._1083, 1256202_._3_._peg_._1669, 1256202_._3_._peg_._2251, 1256202_._3_._peg_._2386, 1256202_._3_._peg_._1821, 1256202_._3_._peg_._1017, 1256202_._3_._peg_._2181, 1256202_._3_._peg_._2294, 1256202_._3_._peg_._1015, 1256202_._3_._peg_._1511, 1256202_._3_._peg_._2292, 1256202_._3_._peg_._1018, 1256202_._3_._peg_._2293, 1256202_._3_._peg_._1014, 1256202_._3_._peg_._2693, 1256202_._3_._peg_._461, 1256202_._3_._peg_._577, 1256202_._3_._peg_._597, 1256202_._3_._peg_._609, 1256202_._3_._peg_._308, 1256202_._3_._peg_._889, 1256202_._3_._peg_._320, 1256202_._3_._peg_._1449, 1256202_._3_._peg_._1451, 1256202_._3_._peg_._1450, 1256202_._3_._peg_._1061, 1256202_._3_._peg_._751, 1256202_._3_._peg_._749, 1256202_._3_._peg_._264, 1256202_._3_._peg_._941, 1256202_._3_._peg_._88, 1256202_._3_._peg_._1462, 1256202_._3_._peg_._659, 1256202_._3_._peg_._1162, 1256202_._3_._peg_._683, 1256202_._3_._peg_._1165, 1256202_._3_._peg_._1166, 1256202_._3_._peg_._1163, 1256202_._3_._peg_._1164, 1256202_._3_._peg_._1857, 1256202_._3_._peg_._2389, 1256202_._3_._peg_._262, 1256202_._3_._peg_._2236, 1256202_._3_._peg_._342, 1256202_._3_._peg_._343, 1256202_._3_._peg_._2620, 1256202_._3_._peg_._2825, 1256202_._3_._peg_._2993, 1256202_._3_._peg_._67, 1256202_._3_._peg_._1867, 1256202_._3_._peg_._295, 1256202_._3_._peg_._1868, 1256202_._3_._peg_._1869, 1256202_._3_._peg_._294, 1256202_._3_._peg_._2131, 1256202_._3_._peg_._639, 1256202_._3_._peg_._693, 1256202_._3_._peg_._2340, 1256202_._3_._peg_._2342, 1256202_._3_._peg_._3114, 1256202_._3_._peg_._3113, 1256202_._3_._peg_._3115, 1256202_._3_._peg_._2738, 1256202_._3_._peg_._3081, 1256202_._3_._peg_._2491, 1256202_._3_._peg_._3102, 1256202_._3_._peg_._2965, 1256202_._3_._peg_._3006, 1256202_._3_._peg_._3101, 1256202_._3_._peg_._528, 1256202_._3_._peg_._529, 1256202_._3_._peg_._530, 1256202_._3_._peg_._384, 1256202_._3_._peg_._1410, 1256202_._3_._peg_._71, 1256202_._3_._peg_._952, 1256202_._3_._peg_._953, 1256202_._3_._peg_._2002, 1256202_._3_._peg_._2421, 1256202_._3_._peg_._2838, 1256202_._3_._peg_._1159, 1256202_._3_._peg_._1539, 1256202_._3_._peg_._1540, 1256202_._3_._peg_._2176, 1256202_._3_._peg_._296, 1256202_._3_._peg_._2762, 1256202_._3_._peg_._2257, 1256202_._3_._peg_._2258, 1256202_._3_._peg_._2259, 1256202_._3_._peg_._1562, 1256202_._3_._peg_._1234, 1256202_._3_._peg_._514, 1256202_._3_._peg_._1346, 1256202_._3_._peg_._542, 1256202_._3_._peg_._543, 1256202_._3_._peg_._182, 1256202_._3_._peg_._2164, 1256202_._3_._peg_._2589, 1256202_._3_._peg_._797, 1256202_._3_._peg_._2169, 1256202_._3_._peg_._2587, 1256202_._3_._peg_._794, 1256202_._3_._peg_._901, 1256202_._3_._peg_._1281, 1256202_._3_._peg_._181, 1256202_._3_._peg_._2590, 1256202_._3_._peg_._796, 1256202_._3_._peg_._307

Subsystem: Transport